Biosynthesis of secondary metabolites - Clostridium botulinum F 230613 (part 1 of 2)
KEGG pathway cbm01110
Organism: Clostridium botulinum F 230613 (Prokaryotes > Bacteria > Clostridia > Clostridium)
Projected from a reference pathway through KEGG orthologs, so not all of it need apply to this organism.
Class: Pathway map

## Histidine biosynthesis, PRPP => histidine (module M00026, complete in this genome)
1) 5-Phospho-alpha-D-ribose 1-diphosphate <=> 1-(5-Phospho-D-ribosyl)-ATP. 1-(5-Phospho-D-ribosyl)-ATP + Diphosphate <=> ATP + 5-Phospho-alpha-D-ribose 1-diphosphate (R01071, EC 2.4.2.17). Catalysed by ATP phosphoribosyltransferase: hisG (CBF_1629); ATP phosphoribosyltransferase regulatory subunit: hisZ (CBF_1628).
2) 1-(5-Phospho-D-ribosyl)-ATP <=> Phosphoribosyl-AMP. 1-(5-Phospho-D-ribosyl)-ATP + H2O <=> Phosphoribosyl-AMP + Diphosphate (R04035, EC 3.6.1.31). Catalysed by phosphoribosyl-ATP pyrophosphohydrolase: CBF_1637.
3) Phosphoribosyl-AMP <=> 5-(5-Phospho-D-ribosylaminoformimino)-1-(5-phosphoribosyl)-imidazole-4-carboxamide. Phosphoribosyl-AMP + H2O <=> 5-(5-Phospho-D-ribosylaminoformimino)-1-(5-phosphoribosyl)-imidazole-4-carboxamide (R04037, EC 3.5.4.19). Catalysed by phosphoribosyl-AMP cyclohydrolase: CBF_1636.
4) 5-(5-Phospho-D-ribosylaminoformimino)-1-(5-phosphoribosyl)-imidazole-4-carboxamide <=> N-(5'-Phospho-D-1'-ribulosylformimino)-5-amino-1-(5''-phospho-D-ribosyl)-4-imidazolecarboxamide (R04640, EC 5.3.1.16). Catalysed by phosphoribosylformimino-5-aminoimidazole carboxamide ribotide isomerase: hisA (CBF_1633).
5) N-(5'-Phospho-D-1'-ribulosylformimino)-5-amino-1-(5''-phospho-D-ribosyl)-4-imidazolecarboxamide <=> D-erythro-1-(Imidazol-4-yl)glycerol 3-phosphate. N-(5'-Phospho-D-1'-ribulosylformimino)-5-amino-1-(5''-phospho-D-ribosyl)-4-imidazolecarboxamide + L-Glutamine <=> D-erythro-1-(Imidazol-4-yl)glycerol 3-phosphate + 1-(5'-Phosphoribosyl)-5-amino-4-imidazolecarboxamide + L-Glutamate (R04558, EC 4.3.2.10). Catalysed by imidazole glycerol-phosphate synthase subunit HisF: hisF (CBF_1635); imidazole glycerol-phosphate synthase subunit HisH: hisH (CBF_1632).
6) D-erythro-1-(Imidazol-4-yl)glycerol 3-phosphate <=> 3-(Imidazol-4-yl)-2-oxopropyl phosphate. D-erythro-1-(Imidazol-4-yl)glycerol 3-phosphate <=> 3-(Imidazol-4-yl)-2-oxopropyl phosphate + H2O (R03457, EC 4.2.1.19). Catalysed by imidazoleglycerol-phosphate dehydratase: hisB (CBF_1631).
7) 3-(Imidazol-4-yl)-2-oxopropyl phosphate <=> L-Histidinol phosphate. L-Histidinol phosphate + 2-Oxoglutarate <=> 3-(Imidazol-4-yl)-2-oxopropyl phosphate + L-Glutamate (R03243, EC 2.6.1.9). Catalysed by histidinol-phosphate aminotransferase: hisC (CBF_1634).
8) L-Histidinol phosphate <=> L-Histidinol. L-Histidinol phosphate + H2O <=> L-Histidinol + Orthophosphate (R03013, EC 3.1.3.15). Catalysed by histidinol-phosphatase (PHP family): hisK (CBF_2626).
9) L-Histidinol <=> L-Histidinal. L-Histidinol + NAD+ <=> L-Histidinal + NADH + H+ (R03012, EC 1.1.1.23). Catalysed by histidinol dehydrogenase: hisD (CBF_1630).
10) L-Histidinal <=> L-Histidine. L-Histidinal + H2O + NAD+ <=> L-Histidine + NADH + H+ (R01163, EC 1.1.1.23). Catalysed by histidinol dehydrogenase: hisD.

## Threonine biosynthesis, aspartate => homoserine => threonine (module M00018, complete in this genome)
1) L-Aspartate <=> 4-Phospho-L-aspartate. ATP + L-Aspartate <=> ADP + 4-Phospho-L-aspartate (R00480, EC 2.7.2.4). Catalysed by aspartate kinase: CBF_1699, dapG (CBF_2455), lysC (CBF_3492).
2) 4-Phospho-L-aspartate <=> L-Aspartate 4-semialdehyde. L-Aspartate 4-semialdehyde + Orthophosphate + NADP+ <=> 4-Phospho-L-aspartate + NADPH + H+ (R02291, EC 1.2.1.11). Catalysed by aspartate-semialdehyde dehydrogenase: CBF_3205.
3) L-Aspartate 4-semialdehyde <=> L-Homoserine. L-Homoserine + NAD+ <=> L-Aspartate 4-semialdehyde + NADH + H+ (R01773, EC 1.1.1.3). Catalysed by homoserine dehydrogenase: hom-1 (CBF_1700), CBF_1920. Alternatively: L-Homoserine + NADP+ <=> L-Aspartate 4-semialdehyde + NADPH + H+ (R01775, EC 1.1.1.3). Catalysed by homoserine dehydrogenase: hom-1, CBF_1920.
4) L-Homoserine <=> O-Phospho-L-homoserine. ATP + L-Homoserine <=> ADP + O-Phospho-L-homoserine (R01771, EC 2.7.1.39). Catalysed by homoserine kinase: thrB (CBF_1698).
5) O-Phospho-L-homoserine <=> L-Threonine. O-Phospho-L-homoserine + H2O <=> L-Threonine + Orthophosphate (R01466, EC 4.2.3.1). Catalysed by threonine synthase: thrC (CBF_1697).

## Cysteine biosynthesis, serine => cysteine (module M00021, complete in this genome)
1) L-Serine <=> O-Acetyl-L-serine. L-Serine + Acetyl-CoA <=> O-Acetyl-L-serine + CoA (R00586, EC 2.3.1.30). Catalysed by serine O-acetyltransferase: cysE (CBF_0239).
2) O-Acetyl-L-serine + Hydrogen sulfide <=> L-Cysteine. O-Acetyl-L-serine + Hydrogen sulfide <=> L-Cysteine + Acetate (R00897, EC 2.5.1.47). Catalysed by cysteine synthase: cysK-1 (CBF_0238), CBF_0784, cysK-2 (CBF_1234).

## Riboflavin biosynthesis, plants and bacteria, GTP => riboflavin/FMN/FAD (module M00125, partly present)
1) GTP <=> 2,5-Diamino-6-(5-phospho-D-ribosylamino)pyrimidin-4(3H)-one. GTP + 4 H2O <=> Formate + 2,5-Diamino-6-(5-phospho-D-ribosylamino)pyrimidin-4(3H)-one + 2 Orthophosphate (R00425, EC 3.5.4.25). Catalysed by 3,4-dihydroxy 2-butanone 4-phosphate synthase / GTP cyclohydrolase II: ribAB (CBF_2911).
2) 2,5-Diamino-6-(5-phospho-D-ribosylamino)pyrimidin-4(3H)-one <=> 5-Amino-6-(5'-phosphoribosylamino)uracil. 2,5-Diamino-6-(5-phospho-D-ribosylamino)pyrimidin-4(3H)-one + H2O <=> 5-Amino-6-(5'-phosphoribosylamino)uracil + Ammonia (R03459, EC 3.5.4.26). Catalysed by diaminohydroxyphosphoribosylaminopyrimidine deaminase / 5-amino-6-(5-phosphoribosylamino)uracil reductase: ribD (CBF_2913).
3) 5-Amino-6-(5'-phosphoribosylamino)uracil <=> 5-Amino-6-(5'-phospho-D-ribitylamino)uracil. 5-Amino-6-(5'-phospho-D-ribitylamino)uracil + NADP+ <=> 5-Amino-6-(5'-phosphoribosylamino)uracil + NADPH + H+ (R03458, EC 1.1.1.193). Catalysed by diaminohydroxyphosphoribosylaminopyrimidine deaminase / 5-amino-6-(5-phosphoribosylamino)uracil reductase: ribD.
4) 5-Amino-6-(5'-phospho-D-ribitylamino)uracil <=> 5-Amino-6-(1-D-ribitylamino)uracil. Reaction R07280. No gene is listed for this step.
5) New starting compound: D-Ribulose 5-phosphate <=> L-3,4-Dihydroxybutan-2-one 4-phosphate. D-Ribulose 5-phosphate <=> L-3,4-Dihydroxybutan-2-one 4-phosphate + Formate (R07281, EC 4.1.99.12). Catalysed by 3,4-dihydroxy 2-butanone 4-phosphate synthase: ribB (CBF_2967); 3,4-dihydroxy 2-butanone 4-phosphate synthase / GTP cyclohydrolase II: ribAB.
6) 5-Amino-6-(1-D-ribitylamino)uracil + L-3,4-Dihydroxybutan-2-one 4-phosphate <=> 6,7-Dimethyl-8-(D-ribityl)lumazine. 5-Amino-6-(1-D-ribitylamino)uracil + L-3,4-Dihydroxybutan-2-one 4-phosphate <=> 6,7-Dimethyl-8-(D-ribityl)lumazine + 2 H2O + Orthophosphate (R04457, EC 2.5.1.78). Catalysed by 6,7-dimethyl-8-ribityllumazine synthase: ribH (CBF_2910).
7) 6,7-Dimethyl-8-(D-ribityl)lumazine <=> Riboflavin. 2 6,7-Dimethyl-8-(D-ribityl)lumazine <=> Riboflavin + 5-Amino-6-(1-D-ribitylamino)uracil (R00066, EC 2.5.1.9). Catalysed by riboflavin synthase: ribE (CBF_2912).
8) Riboflavin <=> FMN. ATP + Riboflavin <=> ADP + FMN (R00549, EC 2.7.1.26). Catalysed by riboflavin kinase / FMN adenylyltransferase: ribF (CBF_2461).
9) FMN <=> FAD. ATP + FMN <=> Diphosphate + FAD (R00161, EC 2.7.7.2). Catalysed by riboflavin kinase / FMN adenylyltransferase: ribF.

## C5 isoprenoid biosynthesis, non-mevalonate pathway (module M00096, partly present)
1) D-Glyceraldehyde 3-phosphate + Pyruvate <=> 1-Deoxy-D-xylulose 5-phosphate. Pyruvate + D-Glyceraldehyde 3-phosphate <=> 1-Deoxy-D-xylulose 5-phosphate + CO2 (R05636, EC 2.2.1.7). Catalysed by 1-deoxy-D-xylulose-5-phosphate synthase: CBF_1928.
2) 1-Deoxy-D-xylulose 5-phosphate <=> 2-C-Methyl-D-erythritol 4-phosphate. 2-C-Methyl-D-erythritol 4-phosphate + NADP+ <=> 1-Deoxy-D-xylulose 5-phosphate + NADPH + H+ (R05688, EC 1.1.1.267). Catalysed by 1-deoxy-D-xylulose-5-phosphate reductoisomerase: dxr (CBF_2472).
3) 2-C-Methyl-D-erythritol 4-phosphate <=> 4-(Cytidine 5'-diphospho)-2-C-methyl-D-erythritol. 2-C-Methyl-D-erythritol 4-phosphate + CTP <=> 4-(Cytidine 5'-diphospho)-2-C-methyl-D-erythritol + Diphosphate (R05633, EC 2.7.7.60). Catalysed by 2-C-methyl-D-erythritol 4-phosphate cytidylyltransferase: ispD (CBF_3677).
4) 4-(Cytidine 5'-diphospho)-2-C-methyl-D-erythritol <=> 2-Phospho-4-(cytidine 5'-diphospho)-2-C-methyl-D-erythritol. 4-(Cytidine 5'-diphospho)-2-C-methyl-D-erythritol + ATP <=> 2-Phospho-4-(cytidine 5'-diphospho)-2-C-methyl-D-erythritol + ADP (R05634, EC 2.7.1.148). Catalysed by 4-diphosphocytidyl-2-C-methyl-D-erythritol kinase: ispE (CBF_0149).
5) 2-Phospho-4-(cytidine 5'-diphospho)-2-C-methyl-D-erythritol <=> 2-C-Methyl-D-erythritol 2,4-cyclodiphosphate. 2-Phospho-4-(cytidine 5'-diphospho)-2-C-methyl-D-erythritol <=> 2-C-Methyl-D-erythritol 2,4-cyclodiphosphate + CMP (R05637, EC 4.6.1.12). Catalysed by 2-C-methyl-D-erythritol 2,4-cyclodiphosphate synthase: ispF (CBF_0097).
6) 2-C-Methyl-D-erythritol 2,4-cyclodiphosphate <=> 1-Hydroxy-2-methyl-2-butenyl 4-diphosphate. 2-C-Methyl-D-erythritol 2,4-cyclodiphosphate + 2 Reduced ferredoxin <=> 1-Hydroxy-2-methyl-2-butenyl 4-diphosphate + H2O + 2 Oxidized ferredoxin (R08689, EC 1.17.7.1). Catalysed by (E)-4-hydroxy-3-methylbut-2-enyl-diphosphate synthase: ispG (CBF_2470). Alternatively: 1-Hydroxy-2-methyl-2-butenyl 4-diphosphate + H2O + Oxidized flavodoxin <=> 2-C-Methyl-D-erythritol 2,4-cyclodiphosphate + Reduced flavodoxin (R10859, EC 1.17.7.3). Catalysed by (E)-4-hydroxy-3-methylbut-2-enyl-diphosphate synthase: ispG.
7) 1-Hydroxy-2-methyl-2-butenyl 4-diphosphate <=> Isopentenyl diphosphate. 1-Hydroxy-2-methyl-2-butenyl 4-diphosphate + 2 Reduced ferredoxin + 2 H+ <=> Isopentenyl diphosphate + 2 Oxidized ferredoxin + H2O (R05884, EC 1.17.7.4). Catalysed by 4-hydroxy-3-methylbut-2-en-1-yl diphosphate reductase: CBF_1781.
8) Isopentenyl diphosphate <=> Dimethylallyl diphosphate. Reaction R01123. No gene is listed for this step.

## Lysine biosynthesis, DAP aminotransferase pathway, aspartate => lysine (module M00527, partly present)
1) L-Aspartate <=> 4-Phospho-L-aspartate. Reaction R00480 (CBF_1699, dapG, lysC), as in step 1 of module M00018.
2) 4-Phospho-L-aspartate <=> L-Aspartate 4-semialdehyde. Reaction R02291 (CBF_3205), as in step 2 of module M00018.
3) L-Aspartate 4-semialdehyde <=> (2S,4S)-4-Hydroxy-2,3,4,5-tetrahydrodipicolinate. L-Aspartate 4-semialdehyde + Pyruvate <=> (2S,4S)-4-Hydroxy-2,3,4,5-tetrahydrodipicolinate + H2O (R10147, EC 4.3.3.7). Catalysed by 4-hydroxy-tetrahydrodipicolinate synthase: dapA (CBF_3206).
4) (2S,4S)-4-Hydroxy-2,3,4,5-tetrahydrodipicolinate <=> 2,3,4,5-Tetrahydrodipicolinate. 2,3,4,5-Tetrahydrodipicolinate + NAD+ + H2O <=> (2S,4S)-4-Hydroxy-2,3,4,5-tetrahydrodipicolinate + NADH + H+ (R04198, EC 1.17.1.8). Catalysed by 4-hydroxy-tetrahydrodipicolinate reductase: dapB_1 (CBF_0848), dapB_2 (CBF_3207). Alternatively: 2,3,4,5-Tetrahydrodipicolinate + NADP+ + H2O <=> (2S,4S)-4-Hydroxy-2,3,4,5-tetrahydrodipicolinate + NADPH + H+ (R04199, EC 1.17.1.8). Catalysed by 4-hydroxy-tetrahydrodipicolinate reductase: dapB_1, dapB_2.
5) 2,3,4,5-Tetrahydrodipicolinate <=> LL-2,6-Diaminoheptanedioate. Reaction R07613. No gene is listed for this step.
6) LL-2,6-Diaminoheptanedioate <=> meso-2,6-Diaminoheptanedioate (R02735, EC 5.1.1.7). Catalysed by diaminopimelate epimerase: dapF (CBF_1959).
7) meso-2,6-Diaminoheptanedioate <=> L-Lysine. meso-2,6-Diaminoheptanedioate <=> L-Lysine + CO2 (R00451, EC 4.1.1.20). Catalysed by diaminopimelate decarboxylase: CBF_3491.

## Shikimate pathway, phosphoenolpyruvate + erythrose-4P => chorismate (module M00022, partly present)
1) Phosphoenolpyruvate + D-Erythrose 4-phosphate <=> 2-Dehydro-3-deoxy-D-arabino-heptonate 7-phosphate. Phosphoenolpyruvate + D-Erythrose 4-phosphate + H2O <=> 2-Dehydro-3-deoxy-D-arabino-heptonate 7-phosphate + Orthophosphate (R01826, EC 2.5.1.54). Catalysed by 3-deoxy-7-phosphoheptulonate synthase: aroF (CBF_1535).
2) 2-Dehydro-3-deoxy-D-arabino-heptonate 7-phosphate <=> 3-Dehydroquinate. 2-Dehydro-3-deoxy-D-arabino-heptonate 7-phosphate <=> 3-Dehydroquinate + Orthophosphate (R03083, EC 4.2.3.4). Catalysed by 3-dehydroquinate synthase: aroB (CBF_1533), CBF_2176.
3) 3-Dehydroquinate <=> 3-Dehydroshikimate. 3-Dehydroquinate <=> 3-Dehydroshikimate + H2O (R03084, EC 4.2.1.10). Catalysed by 3-dehydroquinate dehydratase II: aroQ (CBF_1945).
4) 3-Dehydroshikimate <=> Shikimate. Reaction R02413. No gene is listed for this step.
5) Shikimate <=> Shikimate 3-phosphate. ATP + Shikimate <=> ADP + Shikimate 3-phosphate (R02412, EC 2.7.1.71). Catalysed by shikimate kinase: aroK (CBF_1946).
6) Shikimate 3-phosphate <=> 5-O-(1-Carboxyvinyl)-3-phosphoshikimate. Phosphoenolpyruvate + Shikimate 3-phosphate <=> Orthophosphate + 5-O-(1-Carboxyvinyl)-3-phosphoshikimate (R03460, EC 2.5.1.19). Catalysed by 3-phosphoshikimate 1-carboxyvinyltransferase: aroA (CBF_1536).
7) 5-O-(1-Carboxyvinyl)-3-phosphoshikimate <=> Chorismate. 5-O-(1-Carboxyvinyl)-3-phosphoshikimate <=> Chorismate + Orthophosphate (R01714, EC 4.2.3.5). Catalysed by chorismate synthase: aroC (CBF_3059).

## Heme biosynthesis, plants and bacteria, glutamate => heme (module M00121, partly present)
1) L-Glutamate <=> L-Glutamyl-tRNA(Glu). tRNA(Glu) + L-Glutamate + ATP <=> L-Glutamyl-tRNA(Glu) + Diphosphate + AMP (R05578, EC 6.1.1.17, 6.1.1.24). Catalysed by glutamyl-tRNA synthetase: CBF_1155.
2) L-Glutamyl-tRNA(Glu) <=> (S)-4-Amino-5-oxopentanoate. Reaction R04109. No gene is listed for this step.
3) (S)-4-Amino-5-oxopentanoate <=> 5-Aminolevulinate. Reaction R02272. No gene is listed for this step.
4) 5-Aminolevulinate <=> Porphobilinogen. 2 5-Aminolevulinate <=> Porphobilinogen + 2 H2O (R00036, EC 4.2.1.24). Catalysed by porphobilinogen synthase: CBF_0982.
5) Porphobilinogen <=> Hydroxymethylbilane. 4 Porphobilinogen + H2O <=> Hydroxymethylbilane + 4 Ammonia (R00084, EC 2.5.1.61). Catalysed by hydroxymethylbilane synthase: hemC (CBF_0979).
6) Hydroxymethylbilane <=> Uroporphyrinogen III. Reaction R03165. No gene is listed for this step.
7) Uroporphyrinogen III <=> Coproporphyrinogen III. Uroporphyrinogen III <=> Coproporphyrinogen III + 4 CO2 (R03197, EC 4.1.1.37). Catalysed by uroporphyrinogen decarboxylase: CBF_2282.
8) Coproporphyrinogen III <=> Protoporphyrinogen IX. Reaction R03220 or R06895. No gene is listed for this step.
9) Protoporphyrinogen IX <=> Protoporphyrin. Protoporphyrinogen IX + 3 Quinone <=> Protoporphyrin + 3 Hydroquinone (R09489, EC 1.3.5.3). Catalysed by menaquinone-dependent protoporphyrinogen oxidase: CBF_1078.
10) Protoporphyrin <=> Heme. Reaction R00310. No gene is listed for this step.

## Ornithine-ammonia cycle (module M00978, partly present)
1) Ammonia <=> L-Glutamine. ATP + L-Glutamate + Ammonia <=> ADP + Orthophosphate + L-Glutamine (R00253, EC 6.3.1.2). Catalysed by glutamine synthetase: CBF_3751.
2) L-Glutamine <=> Carbamoyl phosphate. 2 ATP + L-Glutamine + HCO3- + H2O <=> 2 ADP + Orthophosphate + L-Glutamate + Carbamoyl phosphate (R00575, EC 6.3.5.5). Catalysed by carbamoyl-phosphate synthase large subunit: carB (CBF_1819); carbamoyl-phosphate synthase small subunit: carA (CBF_1820).
3) Carbamoyl phosphate <=> L-Citrulline. Carbamoyl phosphate + L-Ornithine <=> Orthophosphate + L-Citrulline (R01398, EC 2.1.3.3). Catalysed by ornithine carbamoyltransferase: CBF_2648.
4) L-Citrulline <=> N-(L-Arginino)succinate. ATP + L-Citrulline + L-Aspartate <=> AMP + Diphosphate + N-(L-Arginino)succinate (R01954, EC 6.3.4.5). Catalysed by argininosuccinate synthase: argG (CBF_2730).
5) N-(L-Arginino)succinate <=> L-Arginine. N-(L-Arginino)succinate <=> Fumarate + L-Arginine (R01086, EC 4.3.2.1). Catalysed by argininosuccinate lyase: CBF_2729.
6) L-Arginine <=> CO2 + Ammonia. Reaction R13308. No gene is listed for this step.

## Pantothenate biosynthesis, valine/L-aspartate => pantothenate (module M00119, partly present)
1) L-Valine <=> 3-Methyl-2-oxobutanoic acid. L-Valine + 2-Oxoglutarate <=> 3-Methyl-2-oxobutanoic acid + L-Glutamate (R01214, EC 2.6.1.42). Catalysed by branched-chain amino acid aminotransferase: CBF_2798.
2) 3-Methyl-2-oxobutanoic acid <=> 2-Dehydropantoate. Reaction R01226. No gene is listed for this step.
3) 2-Dehydropantoate <=> (R)-Pantoate. (R)-Pantoate + NADP+ <=> 2-Dehydropantoate + NADPH + H+ (R02472, EC 1.1.1.169). Catalysed by 2-dehydropantoate 2-reductase: CBF_1225.
4) New starting compound: L-Aspartate <=> beta-Alanine. L-Aspartate <=> beta-Alanine + CO2 (R00489, EC 4.1.1.11, 4.1.1.15). Catalysed by aspartate 1-decarboxylase: CBF_0475; glutamate decarboxylase: CBF_1964.
5) (R)-Pantoate + beta-Alanine <=> Pantothenate. ATP + (R)-Pantoate + beta-Alanine <=> AMP + Diphosphate + Pantothenate (R02473, EC 6.3.2.1). Catalysed by pantoate--beta-alanine ligase: panC (CBF_0476).

## C10-C20 isoprenoid biosynthesis, bacteria (module M00364, partly present)
1) Dimethylallyl diphosphate + Isopentenyl diphosphate <=> Geranyl diphosphate. Dimethylallyl diphosphate + Isopentenyl diphosphate <=> Diphosphate + Geranyl diphosphate (R01658, EC 2.5.1.1). Catalysed by geranylgeranyl diphosphate synthase, type II: ispA (CBF_1930).
2) Geranyl diphosphate + Isopentenyl diphosphate <=> trans,trans-Farnesyl diphosphate. Geranyl diphosphate + Isopentenyl diphosphate <=> Diphosphate + trans,trans-Farnesyl diphosphate (R02003, EC 2.5.1.10). Catalysed by geranylgeranyl diphosphate synthase, type II: ispA.
3) trans,trans-Farnesyl diphosphate + Isopentenyl diphosphate <=> Geranylgeranyl diphosphate. trans,trans-Farnesyl diphosphate + Isopentenyl diphosphate <=> Diphosphate + Geranylgeranyl diphosphate (R02061, EC 2.5.1.29). Catalysed by geranylgeranyl diphosphate synthase, type II: ispA.

## dTDP-L-Rha biosynthesis, Glc-1P => dTDP-L-Rha (module M00793, partly present)
1) D-Glucose 1-phosphate <=> dTDP-glucose. dTTP + D-Glucose 1-phosphate <=> Diphosphate + dTDP-glucose (R02328, EC 2.7.7.24). Catalysed by glucose-1-phosphate thymidylyltransferase: CBF_2101.
2) dTDP-glucose <=> dTDP-4-oxo-6-deoxy-D-glucose. dTDP-glucose <=> dTDP-4-oxo-6-deoxy-D-glucose + H2O (R06513, EC 4.2.1.46). Catalysed by dTDP-glucose 4,6-dehydratase: CBF_2102.
3) dTDP-4-oxo-6-deoxy-D-glucose <=> dTDP-4-dehydro-beta-L-rhamnose. Reaction R06514. No gene is listed for this step.
4) dTDP-4-dehydro-beta-L-rhamnose <=> dTDP-L-rhamnose. Reaction R02777. No gene is listed for this step.

## Further reactions
- Acetyl-CoA <=> Acetoacetyl-CoA. 2 Acetyl-CoA <=> CoA + Acetoacetyl-CoA (R00238, EC 2.3.1.9). Catalysed by acetyl-CoA C-acetyltransferase: CBF_3331.
- (5S,6S)-6-Amino-5-hydroxycyclohexa-1,3-diene-1-carboxylate <=> (1R,6S)-6-Amino-5-oxocyclohex-2-ene-1-carboxylate (R09707, EC 5.3.3.17). Catalysed by trans-2,3-dihydro-3-hydroxyanthranilate isomerase: CBF_2211.
- (R)-2,3-Dihydroxy-3-methylbutanoate <=> 3-Methyl-2-oxobutanoic acid. (R)-2,3-Dihydroxy-3-methylbutanoate <=> 3-Methyl-2-oxobutanoic acid + H2O (R04441, EC 4.2.1.9). Catalysed by dihydroxy-acid dehydratase: ilvD (CBF_0332).
- (R)-2,3-Dihydroxy-3-methylpentanoate <=> (S)-3-Methyl-2-oxopentanoic acid. (R)-2,3-Dihydroxy-3-methylpentanoate <=> (S)-3-Methyl-2-oxopentanoic acid + H2O (R05070, EC 4.2.1.9). Catalysed by dihydroxy-acid dehydratase: ilvD.
- (S)-3-Methyl-2-oxopentanoic acid <=> L-Isoleucine. L-Isoleucine + 2-Oxoglutarate <=> (S)-3-Methyl-2-oxopentanoic acid + L-Glutamate (R02199, EC 2.6.1.42). Catalysed by branched-chain amino acid aminotransferase: CBF_2798.
- Glyoxylate + L-Glutamate <=> 2-Oxoglutarate + Glycine. Glycine + 2-Oxoglutarate <=> Glyoxylate + L-Glutamate (R00372, EC 2.6.1.-). Catalysed by 2-aminoadipate transaminase: CBF_1776.
- Glycine <=> L-Serine. 5,10-Methylenetetrahydrofolate + Glycine + H2O <=> Tetrahydrofolate + L-Serine (R00945, EC 2.1.2.1). Catalysed by glycine hydroxymethyltransferase: glyA (CBF_2650).
- Glycine <=> Ammonia. Glycine + Tetrahydrofolate + NAD+ <=> 5,10-Methylenetetrahydrofolate + Ammonia + CO2 + NADH + H+ (R01221, EC 1.4.1.27). Catalysed by glycine cleavage system P protein (glycine dehydrogenase) subunit 1: gcvPA (CBF_0734); glycine cleavage system P protein (glycine dehydrogenase) subunit 2: CBF_0735; dihydrolipoyl dehydrogenase: lpdA (CBF_0736), acoL (CBF_1693); glycine cleavage system T protein (aminomethyltransferase): CBF_0732; glycine cleavage system H protein: gcvH (CBF_0733).
- D-Fructose 6-phosphate <=> D-Mannose 6-phosphate. D-Mannose 6-phosphate <=> D-Fructose 6-phosphate (R00772, EC 5.3.1.8). Catalysed by mannose-6-phosphate isomerase: manA (CBF_0458).
- D-Mannose 1-phosphate <=> GDP-mannose. GTP + D-Mannose 1-phosphate <=> Diphosphate + GDP-mannose (R00885, EC 2.7.7.13). Catalysed by mannose-1-phosphate guanylyltransferase: CBF_0130.
- Precorrin 2 <=> Sirohydrochlorin. Precorrin 2 + NAD+ <=> Sirohydrochlorin + NADH + H+ (R03947, EC 1.3.1.76). Catalysed by precorrin-2 dehydrogenase: CBF_0978.
- Anthraniloyl-CoA <=> 2-Methylquinolin-4-ol. Anthraniloyl-CoA + 2 Malonyl-CoA <=> 2-Methylquinolin-4-ol + 3 CO2 + 3 CoA (R12049, EC 2.3.1.-). Catalysed by acyl carrier protein: acpP-1 (CBF_2503), CBF_3795.
- L-Methionine <=> S-Adenosyl-L-methionine. Orthophosphate + Diphosphate + S-Adenosyl-L-methionine <=> ATP + L-Methionine + H2O (R00177, EC 2.5.1.6). Catalysed by S-adenosylmethionine synthetase: metK (CBF_0200).
- Citrate <=> cis-Aconitate. Citrate <=> cis-Aconitate + H2O (R01325, EC 4.2.1.3). Catalysed by aconitate hydratase A / 2-methylisocitrate dehydratase: CBF_0470.
- cis-Aconitate <=> Isocitrate. Isocitrate <=> cis-Aconitate + H2O (R01900, EC 4.2.1.3). Catalysed by aconitate hydratase A / 2-methylisocitrate dehydratase: CBF_0470.
- Chorismate <=> Prephenate (R01715, EC 5.4.99.5). Catalysed by chorismate mutase: aroH (CBF_1783); chorismate mutase: pheB (CBF_3054).
- Phenylpyruvate <=> L-Phenylalanine. L-Phenylalanine + 2-Oxoglutarate <=> Phenylpyruvate + L-Glutamate (R00694, EC 2.6.1.1, 2.6.1.9). Catalysed by aspartate aminotransferase: aspB-1 (CBF_1778), aspB-3 (CBF_2444); histidinol-phosphate aminotransferase: hisC; aspartate aminotransferase: CBF_1066.
- L-Ornithine <=> D-Ornithine (R00672, EC 5.1.1.12). Catalysed by ornithine racemase: CBF_2025, CBF_2055.
- trans,trans-Farnesyl diphosphate <=> di-trans,poly-cis-Undecaprenyl diphosphate. trans,trans-Farnesyl diphosphate + 8 Isopentenyl diphosphate <=> di-trans,poly-cis-Undecaprenyl diphosphate + 8 Diphosphate (R06447, EC 2.5.1.31). Catalysed by undecaprenyl diphosphate synthase: CBF_1398, uppS (CBF_2477).
- Acyl-carrier protein + Malonyl-CoA <=> Malonyl-[acyl-carrier protein]. Malonyl-CoA + Acyl-carrier protein <=> CoA + Malonyl-[acyl-carrier protein] (R01626, EC 2.3.1.39). Catalysed by [acyl-carrier-protein] S-malonyltransferase: fabD (CBF_3793).
- Acetyl-CoA <=> Malonyl-CoA. ATP + Acetyl-CoA + HCO3- <=> ADP + Orthophosphate + Malonyl-CoA (R00742, EC 6.4.1.2). Catalysed by acetyl-CoA carboxylase carboxyl transferase subunit alpha: accA (CBF_3785); acetyl-CoA carboxylase carboxyl transferase subunit beta: accD (CBF_3786); acetyl-CoA carboxylase biotin carboxyl carrier protein: accB (CBF_3790).
- Acetaldehyde <=> Acetate. Acetaldehyde + NAD+ + H2O <=> Acetate + NADH + H+ (R00710, EC 1.2.1.3). Catalysed by aldehyde dehydrogenase (NAD+): CBF_1160.
- Malonyl-CoA <=> Dodecanoyl-[acyl-carrier protein]. Malonyl-CoA + Acetyl-CoA <=> Dodecanoyl-[acyl-carrier protein] (R11671). Catalysed by 3-oxoacyl-[acyl-carrier protein] reductase: fabG-1 (CBF_0550), fabG (CBF_3792); [acyl-carrier-protein] S-malonyltransferase: fabD.
- L-Aspartate <=> Oxaloacetate. L-Aspartate + 2-Oxoglutarate <=> Oxaloacetate + L-Glutamate (R00355, EC 2.6.1.1). Catalysed by aspartate aminotransferase: aspB-1, aspB-3; aspartate aminotransferase: CBF_1066.
- Pyruvate <=> Phosphoenolpyruvate. ATP + Pyruvate <=> ADP + Phosphoenolpyruvate (R00200, EC 2.7.1.40). Catalysed by pyruvate kinase: pykA (CBF_3539).
